One subsystem of HOT1A3_Majority_nogap_model_SEED_model (wosnat/HOT1A3-model), a genome-scale metabolic model of an organism or community that the file does not name: 10 reactions and 16 genes.
The model file names no subsystems; reactions are grouped by the subsystem or pathway that their identifiers have in BiGG, VMH, KEGG or MetaCyc, so a group may be only a fragment of its pathway.

reaction | equation | compartment | EC | gene rule | PMID
oxalosuccinate carboxy lyase 2 oxoglutarate forming | H+ + Oxalosuccinate => CO2 + 2-Oxoglutarate | cytosol_0 | 1.1.1.42, 4.1.1.- | ACZ81_RS09200 | -
(S)-malate:NAD+ oxidoreductase | NAD + L-Malate <=> NADH + Oxaloacetate + H+ | cytosol_0 | 1.1.1.299, 1.1.1.37 | ACZ81_RS16730 | -
acetyl CoA oxaloacetate C acetyltransferase thioester hydrolysing | H2O + Acetyl-CoA + Oxaloacetate => CoA + H+ + Citrate | cytosol_0 | 2.3.3.1, 2.3.3.16, 2.3.3.3 | ACZ81_RS09770 | -
citrate hydro lyase cis aconitate forming | Citrate <=> H2O + cis-Aconitate | cytosol_0 | 4.2.1.3, 4.2.1.4 | ACZ81_RS03455 or ACZ81_RS01640 or ACZ81_RS03425 | -
isocitrate hydro lyase cis aconitate forming | D-threo-Isocitric acid <=> H2O + cis-Aconitate | cytosol_0 | 4.2.1.3 | ACZ81_RS01640 | -
Succinate:CoA ligase (ADP-forming) | ATP + CoA + Succinate <=> ADP + Phosphate + Succinyl-CoA | cytosol_0 | 6.2.1.5 | ACZ81_RS09810 or ACZ81_RS09805 | -
succinyl-CoA:enzyme N6-(dihydrolipoyl)lysine S-succinyltransferase | Succinyl-CoA + Dihydrolipoamide <=> CoA + S-Succinyldihydrolipoamide | cytosol_0 | 2.3.1.61 | ACZ81_RS09800 | -
Isocitrate:NAD+ oxidoreductase (decarboxylating) | NAD + Isocitrate => NADH + CO2 + 2-Oxoglutarate | cytosol_0 | 1.1.1.286, 1.1.1.41 | ACZ81_RS04740 | -
S malate hydro lyase fumarate forming | L-Malate <=> H2O + Fumarate | cytosol_0 | 4.2.1.2 | ACZ81_RS10130 or ACZ81_RS15485 | -
Succinate:ubiquinone oxidoreductase | Succinate + Q <=> Fumarate + QH2 | cytosol_0 | 1.3.5.1 | ACZ81_RS09775 or ACZ81_RS09790 or ACZ81_RS09785 or ACZ81_RS09780 | -

Genes: ACZ81_RS09200, ACZ81_RS09800, ACZ81_RS16730, ACZ81_RS09810, ACZ81_RS09805, ACZ81_RS04740, ACZ81_RS10130, ACZ81_RS15485, ACZ81_RS03455, ACZ81_RS01640, ACZ81_RS03425, ACZ81_RS09770, ACZ81_RS09775, ACZ81_RS09790, ACZ81_RS09785, ACZ81_RS09780

Subsystem: Citrate cycle (TCA cycle)